# Metabolic pathways - Mycobacterium antarcticum (part 2 of 6)
KEGG pathway myq01100
Organism: Mycobacterium antarcticum (Prokaryotes > Bacteria > Actinomycetota > Mycolicibacterium)
Projected from a reference pathway through KEGG orthologs, so not all of it need apply to this organism.
Only part of this genome's gene assignments is listed here.

## Pyrimidine deoxyribonucleotide biosynthesis, UDP => dTTP (module M00938, complete in this genome)
6) dTDP <=> dTTP. ATP + dTDP <=> ADP + dTTP (R02093, EC 2.7.4.6). Catalysed by nucleoside-diphosphate kinase: ndk.

## UDP-MurNAc biosynthesis, Fru-6P => UDP-MurNAc (module M00995, complete in this genome)
1) D-Fructose 6-phosphate <=> D-Glucosamine 6-phosphate. Reaction R00768.
2) D-Glucosamine 6-phosphate <=> alpha-D-Glucosamine 1-phosphate. alpha-D-Glucosamine 1-phosphate <=> D-Glucosamine 6-phosphate (R02060, EC 5.4.2.10). Catalysed by phosphoglucosamine mutase: glmM (TUM20985_46200).
3) alpha-D-Glucosamine 1-phosphate <=> N-Acetyl-alpha-D-glucosamine 1-phosphate. Acetyl-CoA + alpha-D-Glucosamine 1-phosphate <=> CoA + N-Acetyl-alpha-D-glucosamine 1-phosphate (R05332, EC 2.3.1.157). Catalysed by bifunctional UDP-N-acetylglucosamine pyrophosphorylase / glucosamine-1-phosphate N-acetyltransferase: glmU (TUM20985_11320).
4) N-Acetyl-alpha-D-glucosamine 1-phosphate <=> UDP-N-acetyl-alpha-D-glucosamine. UTP + N-Acetyl-alpha-D-glucosamine 1-phosphate <=> Diphosphate + UDP-N-acetyl-alpha-D-glucosamine (R00416, EC 2.7.7.23). Catalysed by bifunctional UDP-N-acetylglucosamine pyrophosphorylase / glucosamine-1-phosphate N-acetyltransferase: glmU.
5) UDP-N-acetyl-alpha-D-glucosamine <=> UDP-N-acetyl-3-(1-carboxyvinyl)-D-glucosamine. Phosphoenolpyruvate + UDP-N-acetyl-alpha-D-glucosamine <=> UDP-N-acetyl-3-(1-carboxyvinyl)-D-glucosamine + Orthophosphate (R00660, EC 2.5.1.7). Catalysed by UDP-N-acetylglucosamine 1-carboxyvinyltransferase: murA (TUM20985_15160).
6) UDP-N-acetyl-3-(1-carboxyvinyl)-D-glucosamine <=> UDP-N-acetylmuramate. UDP-N-acetylmuramate + NAD+ <=> UDP-N-acetyl-3-(1-carboxyvinyl)-D-glucosamine + NADH + H+ (R03191, EC 1.3.1.98). Catalysed by UDP-N-acetylmuramate dehydrogenase: murB (TUM20985_50600). Alternatively: UDP-N-acetylmuramate + NADP+ <=> UDP-N-acetyl-3-(1-carboxyvinyl)-D-glucosamine + NADPH + H+ (R03192, EC 1.3.1.98). Catalysed by UDP-N-acetylmuramate dehydrogenase: murB.

## Guanine ribonucleotide biosynthesis, IMP => GDP,GTP (module M00050, complete in this genome)
1) IMP <=> Xanthosine 5'-phosphate. IMP + NAD+ + H2O <=> Xanthosine 5'-phosphate + NADH + H+ (R01130, EC 1.1.1.205). Catalysed by IMP dehydrogenase: TUM20985_45910.
2) Xanthosine 5'-phosphate <=> GMP. ATP + Xanthosine 5'-phosphate + Ammonia <=> AMP + Diphosphate + GMP (R01230, EC 6.3.5.2). Catalysed by GMP synthase (glutamine-hydrolysing): guaA (TUM20985_45890). Alternatively: ATP + Xanthosine 5'-phosphate + L-Glutamine + H2O <=> AMP + Diphosphate + GMP + L-Glutamate (R01231, EC 6.3.5.2). Catalysed by GMP synthase (glutamine-hydrolysing): guaA.
3) GMP <=> GDP. ATP + GMP <=> ADP + GDP (R00332, EC 2.7.4.8). Catalysed by guanylate kinase: gmk (TUM20985_32130).
4) GDP <=> GTP. ATP + GDP <=> ADP + GTP (R00330, EC 2.7.4.6). Catalysed by nucleoside-diphosphate kinase: ndk.

## Pyrimidine ribonucleotide biosynthesis, UMP => UDP/UTP,CDP/CTP (module M00052, complete in this genome)
1) UMP <=> UDP. ATP + UMP <=> ADP + UDP (R00158, EC 2.7.4.22). Catalysed by uridylate kinase: pyrH (TUM20985_36590).
2) UDP <=> UTP. ATP + UDP <=> ADP + UTP (R00156, EC 2.7.4.6). Catalysed by nucleoside-diphosphate kinase: ndk.
3) UTP <=> CTP. ATP + UTP + Ammonia <=> ADP + Orthophosphate + CTP (R00571, EC 6.3.4.2). Catalysed by CTP synthase: pyrG (TUM20985_29390). Alternatively: ATP + UTP + L-Glutamine + H2O <=> ADP + Orthophosphate + CTP + L-Glutamate (R00573, EC 6.3.4.2). Catalysed by CTP synthase: pyrG.
4) CTP <=> CDP. ATP + CDP <=> ADP + CTP (R00570, EC 2.7.4.6). Catalysed by nucleoside-diphosphate kinase: ndk.

## Glyoxylate cycle (module M00012, complete in this genome)
1) Acetyl-CoA + Oxaloacetate <=> Citrate. Reaction R00351.
2) Citrate <=> cis-Aconitate. Reaction R01325 (acnA), as in step 2 of module M00010.
3) cis-Aconitate <=> Isocitrate. Reaction R01900 (acnA), as in step 2 of module M00010.
4) Isocitrate <=> Glyoxylate. Isocitrate <=> Succinate + Glyoxylate (R00479, EC 4.1.3.1). Catalysed by isocitrate/methylisocitrate lyase: aceA_1 (TUM20985_10650), aceA_2 (TUM20985_50740).
5) Acetyl-CoA + Glyoxylate <=> (S)-Malate. (S)-Malate + CoA <=> Acetyl-CoA + H2O + Glyoxylate (R00472, EC 2.3.3.9). Catalysed by malate synthase: glcB (TUM20985_26810).
6) (S)-Malate <=> Oxaloacetate. Reaction R00342 (mdh), as in step 7 of module M00011.

## NAD biosynthesis, aspartate => quinolinate => NAD (module M00115, complete in this genome)
1) L-Aspartate <=> Iminoaspartate. L-Aspartate + Oxygen <=> Iminoaspartate + Hydrogen peroxide (R00481, EC 1.4.3.16). Catalysed by L-aspartate oxidase: nadB (TUM20985_30690).
2) Iminoaspartate <=> Quinolinate. Quinolinate + 2 H2O + Orthophosphate <=> Iminoaspartate + Glycerone phosphate (R04292, EC 2.5.1.72). Catalysed by quinolinate synthase: nadA (TUM20985_30700).
3) Quinolinate <=> Nicotinate D-ribonucleotide. Nicotinate D-ribonucleotide + Diphosphate + CO2 <=> Quinolinate + 5-Phospho-alpha-D-ribose 1-diphosphate (R03348, EC 2.4.2.19). Catalysed by nicotinate-nucleotide pyrophosphorylase (carboxylating): nadC (TUM20985_30680).
4) Nicotinate D-ribonucleotide <=> Deamino-NAD+. ATP + Nicotinate D-ribonucleotide <=> Diphosphate + Deamino-NAD+ (R03005, EC 2.7.7.1, 2.7.7.18). Catalysed by nicotinate-nucleotide adenylyltransferase: nadD (TUM20985_19160); HTH-type transcriptional regulator, transcriptional repressor of NAD biosynthesis genes: nadR (TUM20985_48650).
5) Deamino-NAD+ <=> NAD+. ATP + Deamino-NAD+ + L-Glutamine + H2O <=> AMP + Diphosphate + NAD+ + L-Glutamate (R00257, EC 6.3.5.1). Catalysed by NAD+ synthase (glutamine-hydrolysing): nadE (TUM20985_19070).

## Pentose phosphate pathway, non-oxidative phase, fructose-6P => ribose-5P (module M00007, complete in this genome)
1) D-Fructose 6-phosphate + D-Glyceraldehyde 3-phosphate <=> D-Erythrose 4-phosphate + D-Xylulose 5-phosphate (R01067, EC 2.2.1.1). Catalysed by transketolase: tkt (TUM20985_31590).
2) D-Erythrose 4-phosphate + D-Fructose 6-phosphate <=> Sedoheptulose 7-phosphate + D-Glyceraldehyde 3-phosphate. Sedoheptulose 7-phosphate + D-Glyceraldehyde 3-phosphate <=> D-Erythrose 4-phosphate + D-Fructose 6-phosphate (R08575, EC 2.2.1.2). Catalysed by transaldolase: tal2 (TUM20985_24660).
3) Sedoheptulose 7-phosphate + D-Glyceraldehyde 3-phosphate <=> D-Ribose 5-phosphate + D-Xylulose 5-phosphate (R01641, EC 2.2.1.1). Catalysed by transketolase: tkt.
4) D-Xylulose 5-phosphate <=> D-Ribulose 5-phosphate. D-Ribulose 5-phosphate <=> D-Xylulose 5-phosphate (R01529, EC 5.1.3.1). Catalysed by ribulose-phosphate 3-epimerase: rpe (TUM20985_31960).
5) D-Ribulose 5-phosphate <=> D-Ribose 5-phosphate. D-Ribose 5-phosphate <=> D-Ribulose 5-phosphate (R01056, EC 5.3.1.6). Catalysed by ribose 5-phosphate isomerase B: rpiB (TUM20985_18150), derI1 (TUM20985_37790).

## Biotin biosynthesis, pimeloyl-ACP/CoA => biotin (module M00123, complete in this genome)
1) Pimeloyl-[acyl-carrier protein] <=> 8-Amino-7-oxononanoate. Pimeloyl-[acyl-carrier protein] + L-Alanine <=> 8-Amino-7-oxononanoate + Acyl-carrier protein + CO2 (R10124, EC 2.3.1.47). Catalysed by 8-amino-7-oxononanoate synthase: bioF (TUM20985_30790).
2) New starting compound: Pimeloyl-CoA <=> 8-Amino-7-oxononanoate. Pimeloyl-CoA + L-Alanine <=> 8-Amino-7-oxononanoate + CoA + CO2 (R03210, EC 2.3.1.47). Catalysed by 8-amino-7-oxononanoate synthase: bioF.
3) 8-Amino-7-oxononanoate <=> 7,8-Diaminononanoate. S-Adenosyl-L-methionine + 8-Amino-7-oxononanoate <=> S-Adenosyl-4-methylthio-2-oxobutanoate + 7,8-Diaminononanoate (R03231, EC 2.6.1.62). Catalysed by adenosylmethionine---8-amino-7-oxononanoate aminotransferase: bioA (TUM20985_30800).
4) 7,8-Diaminononanoate <=> Dethiobiotin. ATP + 7,8-Diaminononanoate + CO2 <=> ADP + Orthophosphate + Dethiobiotin (R03182, EC 6.3.3.3). Catalysed by dethiobiotin synthetase: bioD (TUM20985_30780).
5) Dethiobiotin <=> Biotin. Dethiobiotin + Sulfur donor + 2 S-Adenosyl-L-methionine + 2 e- + 2 H+ <=> Biotin + 2 L-Methionine + 2 5'-Deoxyadenosine (R01078, EC 2.8.1.6). Catalysed by biotin synthase: bioB (TUM20985_30750).

## Trans-cinnamate degradation, trans-cinnamate => acetyl-CoA (module M00545, complete in this genome)
1) trans-Cinnamate <=> cis-3-(3-Carboxyethenyl)-3,5-cyclohexadiene-1,2-diol. trans-Cinnamate + Oxygen + NADH + H+ <=> cis-3-(3-Carboxyethenyl)-3,5-cyclohexadiene-1,2-diol + NAD+ (R06783, EC 1.14.12.19). Catalysed by 3-phenylpropionate/trans-cinnamate dioxygenase ferredoxin reductase component: TUM20985_24640.
2) cis-3-(3-Carboxyethenyl)-3,5-cyclohexadiene-1,2-diol <=> trans-2,3-Dihydroxycinnamate. Reaction R06785.
3) From the substrate of step 1: trans-Cinnamate <=> trans-3-Hydroxycinnamate. Reaction R06781.
4) trans-3-Hydroxycinnamate <=> trans-2,3-Dihydroxycinnamate. trans-3-Hydroxycinnamate + Oxygen + NADH + H+ <=> trans-2,3-Dihydroxycinnamate + H2O + NAD+ (R06787, EC 1.14.13.127). Catalysed by 3-(3-hydroxy-phenyl)propionate hydroxylase: mhpA_1 (TUM20985_16100), mhpA_2 (TUM20985_55200).
5) trans-2,3-Dihydroxycinnamate <=> 2-Hydroxy-6-ketononatrienedioate. trans-2,3-Dihydroxycinnamate + Oxygen <=> 2-Hydroxy-6-ketononatrienedioate (R06788, EC 1.13.11.16). Catalysed by 2,3-dihydroxyphenylpropionate 1,2-dioxygenase: mhpB (TUM20985_16110).
6) 2-Hydroxy-6-ketononatrienedioate <=> 2-Hydroxy-2,4-pentadienoate. Reaction R06789.
7) 2-Hydroxy-2,4-pentadienoate <=> 4-Hydroxy-2-oxopentanoate. Reaction R02601.
8) 4-Hydroxy-2-oxopentanoate <=> Acetaldehyde. Acetaldehyde + Pyruvate <=> 4-Hydroxy-2-oxopentanoate (R00750, EC 4.1.3.39). Catalysed by 4-hydroxy 2-oxovalerate aldolase: bphI-2 (TUM20985_06950).
9) Acetaldehyde <=> Acetyl-CoA. Acetaldehyde + CoA + NAD+ <=> Acetyl-CoA + NADH + H+ (R00228, EC 1.2.1.10). Catalysed by acetaldehyde dehydrogenase: mhpF (TUM20985_06940).

## Ornithine-ammonia cycle (module M00978, complete in this genome)
1) Ammonia <=> L-Glutamine. ATP + L-Glutamate + Ammonia <=> ADP + Orthophosphate + L-Glutamine (R00253, EC 6.3.1.2). Catalysed by glutamine synthetase: TUM20985_36090.
2) L-Glutamine <=> Carbamoyl phosphate. 2 ATP + L-Glutamine + HCO3- + H2O <=> 2 ADP + Orthophosphate + L-Glutamate + Carbamoyl phosphate (R00575, EC 6.3.5.5). Catalysed by carbamoyl-phosphate synthase large subunit: carB (TUM20985_32180); carbamoyl-phosphate synthase small subunit: carA (TUM20985_32190).
3) Carbamoyl phosphate <=> L-Citrulline. Carbamoyl phosphate + L-Ornithine <=> Orthophosphate + L-Citrulline (R01398, EC 2.1.3.3). Catalysed by ornithine carbamoyltransferase: arcB (TUM20985_23900), argF (TUM20985_29610).
4) L-Citrulline <=> N-(L-Arginino)succinate. ATP + L-Citrulline + L-Aspartate <=> AMP + Diphosphate + N-(L-Arginino)succinate (R01954, EC 6.3.4.5). Catalysed by argininosuccinate synthase: argG (TUM20985_29590).
5) N-(L-Arginino)succinate <=> L-Arginine. N-(L-Arginino)succinate <=> Fumarate + L-Arginine (R01086, EC 4.3.2.1). Catalysed by argininosuccinate lyase: argH (TUM20985_29580).
6) L-Arginine <=> CO2 + Ammonia. Reaction R13308.

## Galactofuranan biosynthesis, decaprenyl phosphate + UDP-GlcNAc (+ dTDP-Rha/UDP-Galf) => GL-5 (module M00888, complete in this genome)
1) Decaprenol phosphate + UDP-N-acetyl-D-glucosamine <=> GlcNAc-pyrophosphoryldecaprenol. UDP-N-acetyl-D-glucosamine + Decaprenol phosphate <=> UMP + GlcNAc-pyrophosphoryldecaprenol (R12075, EC 2.7.8.35). Catalysed by UDP-GlcNAc:undecaprenyl-phosphate/decaprenyl-phosphate GlcNAc-1-phosphate transferase: wecA (TUM20985_15040).
2) GlcNAc-pyrophosphoryldecaprenol + dTDP-L-rhamnose <=> Rhamnosyl-N-acetyl-glucosaminyl-decaprenyl diphosphate. dTDP-L-rhamnose + GlcNAc-pyrophosphoryldecaprenol <=> dTDP + Rhamnosyl-N-acetyl-glucosaminyl-decaprenyl diphosphate (R12077, EC 2.4.1.289). Catalysed by N-acetylglucosaminyl-diphospho-decaprenol L-rhamnosyltransferase: TUM20985_44000.
3) Rhamnosyl-N-acetyl-glucosaminyl-decaprenyl diphosphate + UDP-alpha-D-galactofuranose <=> Glycolipid 3. UDP-alpha-D-galactofuranose + Rhamnosyl-N-acetyl-glucosaminyl-decaprenyl diphosphate <=> UDP + Glycolipid 3 (R12078, EC 2.4.1.287). Catalysed by rhamnopyranosyl-N-acetylglucosaminyl-diphospho-decaprenol beta-1,3/1,4-galactofuranosyltransferase: TUM20985_03420.
4) Glycolipid 3 <=> Glycolipid 4. UDP-alpha-D-galactofuranose + Glycolipid 3 <=> UDP + Glycolipid 4 (R12079, EC 2.4.1.287). Catalysed by rhamnopyranosyl-N-acetylglucosaminyl-diphospho-decaprenol beta-1,3/1,4-galactofuranosyltransferase: TUM20985_03420.
5) Glycolipid 4 <=> Glycolipid 5. UDP-alpha-D-galactofuranose + Glycolipid 4 <=> UDP + Glycolipid 5 (R12080, EC 2.4.1.288). Catalysed by galactofuranosylgalactofuranosylrhamnosyl-N-acetylglucosaminyl-diphospho-decaprenol beta-1,5/1,6-galactofuranosyltransferase: glfT2 (TUM20985_03120).

## Mycolic acid biosynthesis, meromycolic acid + alpha-carboxyacyl-CoA + trehalose => TMM => TDM/mAGP/GMM (module M00887, complete in this genome)
1) Very-long-chain acyl-CoA <=> Very-long-chain alpha-carboxyacyl-CoA. ATP + Very-long-chain acyl-CoA + HCO3- <=> ADP + Orthophosphate + Very-long-chain alpha-carboxyacyl-CoA (R13256, EC 6.4.1.-). Catalysed by long-chain acyl-CoA carboxylase carboxyl transferase subunit: TUM20985_03230.
2) New starting compound: Meromycolic acid <=> Meromycoloyl-[acp Pks13]. ATP + Meromycolic acid + Acyl-carrier protein <=> AMP + Diphosphate + Meromycoloyl-[acp Pks13] (R13274, EC 6.2.1.-). Catalysed by fatty acyl-AMP ligase FadD32: TUM20985_03210.
3) Meromycoloyl-[acp Pks13] + Very-long-chain alpha-carboxyacyl-CoA + alpha,alpha-Trehalose <=> Trehalose mycolic-beta-ketoester. Reaction R13275.
4) Trehalose mycolic-beta-ketoester <=> Trehalose monomycolate. Reaction R13276.
5) Trehalose monomycolate <=> Trehalose dimycolate. 2 Trehalose monomycolate <=> alpha,alpha-Trehalose + Trehalose dimycolate (R13277, EC 2.3.1.122). Catalysed by diacylglycerol O-acyltransferase / trehalose O-mycolyltransferase / mycolyltransferase Ag85: fbpB_1 (TUM20985_42420).
6) From the product of step 4: Trehalose monomycolate <=> mAGP. Trehalose monomycolate + AGP <=> alpha,alpha-Trehalose + mAGP (R13278, EC 2.3.1.-). Catalysed by diacylglycerol O-acyltransferase / trehalose O-mycolyltransferase / mycolyltransferase Ag85: fbpB_1.
7) From the product of step 4: Trehalose monomycolate + D-Glucose <=> Glucose monomycolate. Trehalose monomycolate + D-Glucose <=> alpha,alpha-Trehalose + Glucose monomycolate (R13280, EC 2.3.1.-). Catalysed by diacylglycerol O-acyltransferase / trehalose O-mycolyltransferase / mycolyltransferase Ag85: fbpB_1.

## Adenine ribonucleotide biosynthesis, IMP => ADP,ATP (module M00049, complete in this genome)
1) IMP <=> N6-(1,2-Dicarboxyethyl)-AMP. GTP + IMP + L-Aspartate <=> GDP + Orthophosphate + N6-(1,2-Dicarboxyethyl)-AMP (R01135, EC 6.3.4.4). Catalysed by adenylosuccinate synthase: purA (TUM20985_51920).
2) N6-(1,2-Dicarboxyethyl)-AMP <=> AMP. N6-(1,2-Dicarboxyethyl)-AMP <=> Fumarate + AMP (R01083, EC 4.3.2.2). Catalysed by adenylosuccinate lyase: purB.
3) AMP <=> ADP. ATP + AMP <=> 2 ADP (R00127, EC 2.7.4.3). Catalysed by adenylate kinase: adk (TUM20985_46610).
4) ADP <=> ATP. ATP + NDP <=> ADP + Nucleoside triphosphate (R00331, EC 2.7.4.6). Catalysed by nucleoside-diphosphate kinase: ndk.

## Glycine cleavage system (module M00621, complete in this genome)
1) Glycine + Lipoylprotein <=> [Protein]-S8-aminomethyldihydrolipoyllysine + CO2 (R03425, EC 1.4.4.2). Catalysed by glycine cleavage system P protein (glycine dehydrogenase): gcvP (TUM20985_26840).
2) [Protein]-S8-aminomethyldihydrolipoyllysine + Tetrahydrofolate <=> Dihydrolipoylprotein + 5,10-Methylenetetrahydrofolate + Ammonia (R04125, EC 2.1.2.10). Catalysed by glycine cleavage system T protein (aminomethyltransferase): gcvT (TUM20985_21950).
3) Dihydrolipoylprotein <=> Lipoylprotein. Dihydrolipoylprotein + NAD+ <=> Lipoylprotein + NADH + H+ (R03815, EC 1.8.1.4). Catalysed by dihydrolipoyl dehydrogenase: lpdA.
4) From the substrate of step 2: Glycine + Tetrahydrofolate <=> Ammonia + 5,10-Methylenetetrahydrofolate. Glycine + Tetrahydrofolate + NAD+ <=> 5,10-Methylenetetrahydrofolate + Ammonia + CO2 + NADH + H+ (R01221, EC 1.4.1.27). Catalysed by glycine cleavage system P protein (glycine dehydrogenase): gcvP; dihydrolipoyl dehydrogenase: lpdA; glycine cleavage system T protein (aminomethyltransferase): gcvT; glycine cleavage system H protein: gcvH (TUM20985_26890).

## Leucine biosynthesis, 2-oxoisovalerate => 2-oxoisocaproate (module M00432, complete in this genome)
1) 3-Methyl-2-oxobutanoic acid + Acetyl-CoA <=> alpha-Isopropylmalate. alpha-Isopropylmalate + CoA <=> Acetyl-CoA + 3-Methyl-2-oxobutanoic acid + H2O (R01213, EC 2.3.3.13). Catalysed by 2-isopropylmalate synthase: leuA (TUM20985_04420).
2) alpha-Isopropylmalate => (2R,3S)-3-Isopropylmalate. alpha-Isopropylmalate <=> 2-Isopropylmaleate + H2O (R03968, EC 4.2.1.33). Catalysed by 3-isopropylmalate/(R)-2-methylmalate dehydratase large subunit: leuC (TUM20985_37450); 3-isopropylmalate/(R)-2-methylmalate dehydratase small subunit: leuD (TUM20985_37440). Then: (2R,3S)-3-Isopropylmalate <=> 2-Isopropylmaleate + H2O (R04001, EC 4.2.1.33). Catalysed by 3-isopropylmalate/(R)-2-methylmalate dehydratase large subunit: leuC; 3-isopropylmalate/(R)-2-methylmalate dehydratase small subunit: leuD.
3) (2R,3S)-3-Isopropylmalate <=> 4-Methyl-2-oxopentanoate. (2R,3S)-3-Isopropylmalate + NAD+ <=> (2S)-2-Isopropyl-3-oxosuccinate + NADH + H+ (R04426, EC 1.1.1.85). Catalysed by 3-isopropylmalate dehydrogenase: leuB (TUM20985_37530). Then: 4-Methyl-2-oxopentanoate + CO2 <=> (2S)-2-Isopropyl-3-oxosuccinate (R01652). Non-enzymatic.

## Pyruvate oxidation, pyruvate => acetyl-CoA (module M00307, complete in this genome)
1) Pyruvate + Thiamin diphosphate => 2-(alpha-Hydroxyethyl)thiamine diphosphate. Pyruvate + Thiamin diphosphate <=> 2-(alpha-Hydroxyethyl)thiamine diphosphate + CO2 (R00014, EC 1.2.4.1, 2.2.1.6). Catalysed by pyruvate dehydrogenase E1 component: aceE (TUM20985_20880); acetolactate synthase I/III small subunit: ilvH.
2) 2-(alpha-Hydroxyethyl)thiamine diphosphate + Enzyme N6-(lipoyl)lysine <=> [Dihydrolipoyllysine-residue acetyltransferase] S-acetyldihydrolipoyllysine + Thiamin diphosphate (R03270, EC 1.2.4.1). Catalysed by pyruvate dehydrogenase E1 component: aceE.
3) [Dihydrolipoyllysine-residue acetyltransferase] S-acetyldihydrolipoyllysine => Acetyl-CoA + Enzyme N6-(dihydrolipoyl)lysine. Reaction R02569.
- Alternative to steps 1-3: Pyruvate <=> Acetyl-CoA. Pyruvate + CoA + NAD+ <=> Acetyl-CoA + CO2 + NADH + H+ (R00209, EC 1.2.1.104). Catalysed by pyruvate dehydrogenase E1 component: aceE; dihydrolipoyl dehydrogenase: lpdA. Alternatively: 2 Reduced ferredoxin + Acetyl-CoA + CO2 + 2 H+ <=> 2 Oxidized ferredoxin + Pyruvate + CoA (R01196, EC 1.2.7.1, 1.2.7.11). Catalysed by 2-oxoglutarate/2-oxoacid ferredoxin oxidoreductase subunit beta: korB; pyruvate-ferredoxin/flavodoxin oxidoreductase: nifJ-1 (TUM20985_41130). Alternatively: Pyruvate + CoA + Oxidized flavodoxin <=> Acetyl-CoA + CO2 + Reduced flavodoxin (R10866, EC 1.2.8.1). Catalysed by pyruvate-ferredoxin/flavodoxin oxidoreductase: nifJ-1.
4) Enzyme N6-(dihydrolipoyl)lysine <=> Enzyme N6-(lipoyl)lysine. Reaction R07618 (lpdA), as in step 3 of module M00011.

## Lipoic acid biosynthesis, plants and bacteria, octanoyl-ACP => dihydrolipoyl-E2/H (module M00881, complete in this genome)
1) Octanoyl-[acp] <=> [Lipoyl-carrier protein E2]-N6-octanoyl-L-lysine. Octanoyl-[acp] + Lipoyl-carrier protein E2 <=> [Lipoyl-carrier protein E2]-N6-octanoyl-L-lysine + Acyl-carrier protein (R12427, EC 2.3.1.181). Catalysed by lipoyl(octanoyl) transferase: lipB (TUM20985_21900).
2) [Lipoyl-carrier protein E2]-N6-octanoyl-L-lysine <=> Enzyme N6-(dihydrolipoyl)lysine. [Lipoyl-carrier protein E2]-N6-octanoyl-L-lysine + [Fe-S] cluster scaffold protein carrying a [4Fe-4S]2+ cluster + 2 S-Adenosyl-L-methionine + 2 Reduced [2Fe-2S] ferredoxin + 8 H+ <=> Enzyme N6-(dihydrolipoyl)lysine + [Fe-S] cluster scaffold protein + 2 Hydrogen sulfide + 4 Fe2+ + 2 L-Methionine + 2 5'-Deoxyadenosine + 2 Oxidized [2Fe-2S] ferredoxin (R12423, EC 2.8.1.8). Catalysed by lipoyl synthase: lipA (TUM20985_21890).
3) From the substrate of step 1: Octanoyl-[acp] <=> [Glycine cleavage system H]-N6-octanoyl-L-lysine. Octanoyl-[acp] + Glycine cleavage system H <=> [Glycine cleavage system H]-N6-octanoyl-L-lysine + Acyl-carrier protein (R12428, EC 2.3.1.181). Catalysed by lipoyl(octanoyl) transferase: lipB.
4) [Glycine cleavage system H]-N6-octanoyl-L-lysine <=> Dihydrolipoylprotein. [Glycine cleavage system H]-N6-octanoyl-L-lysine + [Fe-S] cluster scaffold protein carrying a [4Fe-4S]2+ cluster + 2 S-Adenosyl-L-methionine + 2 Reduced [2Fe-2S] ferredoxin + 8 H+ <=> Dihydrolipoylprotein + [Fe-S] cluster scaffold protein + 2 Hydrogen sulfide + 4 Fe2+ + 2 L-Methionine + 2 5'-Deoxyadenosine + 2 Oxidized [2Fe-2S] ferredoxin (R12424, EC 2.8.1.8). Catalysed by lipoyl synthase: lipA.

## Serine biosynthesis, glycerate-3P => serine (module M00020, complete in this genome)
1) 3-Phospho-D-glycerate <=> 3-Phosphonooxypyruvate. 3-Phospho-D-glycerate + NAD+ <=> 3-Phosphonooxypyruvate + NADH + H+ (R01513, EC 1.1.1.95). Catalysed by D-3-phosphoglycerate dehydrogenase / 2-oxoglutarate reductase: serA_2 (TUM20985_37540).
2) 3-Phosphonooxypyruvate <=> O-Phospho-L-serine. O-Phospho-L-serine + 2-Oxoglutarate <=> 3-Phosphonooxypyruvate + L-Glutamate (R04173, EC 2.6.1.52). Catalysed by phosphoserine aminotransferase: serC (TUM20985_09030).
3) O-Phospho-L-serine <=> L-Serine. O-Phospho-L-serine + H2O <=> L-Serine + Orthophosphate (R00582, EC 3.1.3.3). Catalysed by phosphoserine phosphatase: serB (TUM20985_38050).

## C10-C20 isoprenoid biosynthesis, bacteria (module M00364, complete in this genome)
1) Dimethylallyl diphosphate + Isopentenyl diphosphate <=> Geranyl diphosphate. Dimethylallyl diphosphate + Isopentenyl diphosphate <=> Diphosphate + Geranyl diphosphate (R01658, EC 2.5.1.1). Catalysed by geranylgeranyl diphosphate synthase, type I: TUM20985_22330.
2) Geranyl diphosphate + Isopentenyl diphosphate <=> trans,trans-Farnesyl diphosphate. Geranyl diphosphate + Isopentenyl diphosphate <=> Diphosphate + trans,trans-Farnesyl diphosphate (R02003, EC 2.5.1.10). Catalysed by geranylgeranyl diphosphate synthase, type I: TUM20985_22330.
3) trans,trans-Farnesyl diphosphate + Isopentenyl diphosphate <=> Geranylgeranyl diphosphate. trans,trans-Farnesyl diphosphate + Isopentenyl diphosphate <=> Diphosphate + Geranylgeranyl diphosphate (R02061, EC 2.5.1.29). Catalysed by geranylgeranyl diphosphate synthase, type I: TUM20985_22330.

## Ornithine biosynthesis, glutamate => ornithine (module M00028, complete in this genome)
1) L-Glutamate <=> N-Acetyl-L-glutamate. Reaction R00259.
2) N-Acetyl-L-glutamate <=> N-Acetyl-L-glutamate 5-phosphate. ATP + N-Acetyl-L-glutamate <=> ADP + N-Acetyl-L-glutamate 5-phosphate (R02649, EC 2.7.2.8). Catalysed by acetylglutamate kinase: argB (TUM20985_29630).
3) N-Acetyl-L-glutamate 5-phosphate <=> N-Acetyl-L-glutamate 5-semialdehyde. N-Acetyl-L-glutamate 5-semialdehyde + Orthophosphate + NADP+ <=> N-Acetyl-L-glutamate 5-phosphate + NADPH + H+ (R03443, EC 1.2.1.38). Catalysed by N-acetyl-gamma-glutamyl-phosphate reductase: argC (TUM20985_29650).
4) N-Acetyl-L-glutamate 5-semialdehyde <=> N-Acetylornithine. N-Acetylornithine + 2-Oxoglutarate <=> N-Acetyl-L-glutamate 5-semialdehyde + L-Glutamate (R02283, EC 2.6.1.11). Catalysed by acetylornithine/N-succinyldiaminopimelate aminotransferase: argD.
5) N-Acetylornithine <=> L-Ornithine. Reaction R00669 or R02282.

## Proline biosynthesis, glutamate => proline (module M00015, complete in this genome)
1) L-Glutamate <=> L-Glutamyl 5-phosphate. ATP + L-Glutamate <=> ADP + L-Glutamyl 5-phosphate (R00239, EC 2.7.2.11). Catalysed by glutamate 5-kinase: proB (TUM20985_19000).
2) L-Glutamyl 5-phosphate <=> L-Glutamate 5-semialdehyde. L-Glutamate 5-semialdehyde + Orthophosphate + NADP+ <=> L-Glutamyl 5-phosphate + NADPH + H+ (R03313, EC 1.2.1.41). Catalysed by glutamate-5-semialdehyde dehydrogenase: proA (TUM20985_19130).
3) L-Glutamate 5-semialdehyde <=> (S)-1-Pyrroline-5-carboxylate. L-Glutamate 5-semialdehyde <=> (S)-1-Pyrroline-5-carboxylate + H2O (R03314). Non-enzymatic.
4) (S)-1-Pyrroline-5-carboxylate <=> L-Proline. L-Proline + NADP+ <=> (S)-1-Pyrroline-5-carboxylate + NADPH + H+ (R01251, EC 1.5.1.2). Catalysed by pyrroline-5-carboxylate reductase: proC (TUM20985_50300).

## Coenzyme A biosynthesis, pantothenate => CoA (module M00120, complete in this genome)
1) Pantothenate <=> D-4'-Phosphopantothenate. ATP + Pantothenate <=> ADP + D-4'-Phosphopantothenate (R03018, EC 2.7.1.33). Catalysed by type I pantothenate kinase: coaA (TUM20985_12370); type III pantothenate kinase: coaX (TUM20985_05890).
2) D-4'-Phosphopantothenate <=> (R)-4'-Phosphopantothenoyl-L-cysteine. Reaction R04230 or R04231.
3) (R)-4'-Phosphopantothenoyl-L-cysteine <=> Pantetheine 4'-phosphate. Reaction R03269.
4) Pantetheine 4'-phosphate <=> Dephospho-CoA. ATP + Pantetheine 4'-phosphate <=> Diphosphate + Dephospho-CoA (R03035, EC 2.7.7.3). Catalysed by pantetheine-phosphate adenylyltransferase: coaD (TUM20985_37190).
5) Dephospho-CoA <=> CoA. ATP + Dephospho-CoA <=> ADP + CoA (R00130, EC 2.7.1.24). Catalysed by dephospho-CoA kinase: coaE (TUM20985_30070).

## Dissimilatory nitrate reduction, nitrate => ammonia (module M00530, complete in this genome)
1) Nitrate <=> Nitrite. Nitrite + Acceptor + H2O <=> Nitrate + Reduced acceptor (R00798, EC 1.7.99.-). Catalysed by nitrate reductase / nitrite oxidoreductase, beta subunit: narH (TUM20985_24400). Alternatively: Nitrate + Hydroquinone <=> Nitrite + Quinone + H2O (R09497, EC 1.7.5.1). Catalysed by nitrate reductase / nitrite oxidoreductase, beta subunit: narH.
2) Nitrite <=> Ammonia. Ammonia + 3 NAD+ + 2 H2O <=> Nitrite + 3 NADH + 3 H+ (R00787, EC 1.7.1.15, 1.7.1.4). Catalysed by nitrite reductase (NADH) large subunit: nirB (TUM20985_53530); nitrite reductase (NADH) small subunit: nirD (TUM20985_53520); nitrite reductase [NAD(P)H] large subunit: nasD (TUM20985_22710).

## Phosphatidylethanolamine (PE) biosynthesis, PA => PS => PE (module M00093, complete in this genome)
1) Phosphatidate <=> CDP-diacylglycerol. CTP + Phosphatidate <=> Diphosphate + CDP-diacylglycerol (R01799, EC 2.7.7.41). Catalysed by phosphatidate cytidylyltransferase: cdsA (TUM20985_36570).
2) CDP-diacylglycerol <=> Phosphatidylserine. CDP-diacylglycerol + L-Serine <=> CMP + Phosphatidylserine (R01800, EC 2.7.8.8). Catalysed by CDP-diacylglycerol---serine O-phosphatidyltransferase: pssA (TUM20985_51080).
3) Phosphatidylserine <=> Phosphatidylethanolamine. Phosphatidylserine <=> Phosphatidylethanolamine + CO2 (R02055, EC 4.1.1.65). Catalysed by phosphatidylserine decarboxylase: psd (TUM20985_51070).

## Glycogen biosynthesis, glucose-1P => glycogen/starch (module M00854, complete in this genome)
1) D-Glucose 1-phosphate <=> UDP-glucose. UTP + D-Glucose 1-phosphate <=> Diphosphate + UDP-glucose (R00289, EC 2.7.7.9). Catalysed by UTP--glucose-1-phosphate uridylyltransferase: galU (TUM20985_10390).
2) UDP-glucose <=> Amylose. Reaction R00292.
3) From the substrate of step 1: D-Glucose 1-phosphate <=> ADP-glucose. ATP + D-Glucose 1-phosphate <=> Diphosphate + ADP-glucose (R00948, EC 2.7.7.27). Catalysed by glucose-1-phosphate adenylyltransferase: glgC (TUM20985_13650).
4) ADP-glucose <=> Amylose. Reaction R02421.
5) Amylose <=> Starch (R02110, EC 2.4.1.18). Catalysed by 1,4-alpha-glucan branching enzyme: glgB (TUM20985_15490).

## Proline metabolism (module M00972, complete in this genome)
1) L-Ornithine <=> L-Glutamate 5-semialdehyde. L-Ornithine + 2-Oxoglutarate <=> L-Glutamate 5-semialdehyde + L-Glutamate (R00667, EC 2.6.1.13). Catalysed by ornithine--oxo-acid transaminase: rocD (TUM20985_47180).
2) L-Glutamate 5-semialdehyde <=> (S)-1-Pyrroline-5-carboxylate. L-Glutamate 5-semialdehyde <=> (S)-1-Pyrroline-5-carboxylate + H2O (R03314). Non-enzymatic.
3) (S)-1-Pyrroline-5-carboxylate <=> L-Proline. L-Proline + NAD+ <=> (S)-1-Pyrroline-5-carboxylate + NADH + H+ (R01248, EC 1.5.1.2). Catalysed by pyrroline-5-carboxylate reductase: proC. Alternatively: Reaction R01251 (proC), as in step 4 of module M00015.
4) L-Proline <=> (S)-1-Pyrroline-5-carboxylate. Reaction R01253.

## Galactose degradation, Leloir pathway, galactose => alpha-D-glucose-1P (module M00632, complete in this genome)
1) D-Galactose <=> alpha-D-Galactose. Reaction R10619.
2) alpha-D-Galactose <=> alpha-D-Galactose 1-phosphate. ATP + alpha-D-Galactose <=> ADP + alpha-D-Galactose 1-phosphate (R01092, EC 2.7.1.6). Catalysed by galactokinase: galK (TUM20985_42870).
3) alpha-D-Galactose 1-phosphate + UDP-glucose <=> UDP-alpha-D-galactose + D-Glucose 1-phosphate. UDP-glucose + alpha-D-Galactose 1-phosphate <=> D-Glucose 1-phosphate + UDP-alpha-D-galactose (R00955, EC 2.7.7.12). Catalysed by UDPglucose--hexose-1-phosphate uridylyltransferase: galT (TUM20985_42860).
4) UDP-alpha-D-galactose <=> UDP-glucose. Reaction R00291.

## Phosphate acetyltransferase-acetate kinase pathway, acetyl-CoA => acetate (module M00579, complete in this genome)
1) Acetyl-CoA <=> Acetyl phosphate. Acetyl-CoA + Orthophosphate <=> CoA + Acetyl phosphate (R00230, EC 2.3.1.8). Catalysed by phosphate acetyltransferase: pta (TUM20985_51620).
2) Acetyl phosphate <=> Acetate. ATP + Acetate <=> ADP + Acetyl phosphate (R00315, EC 2.7.2.1). Catalysed by acetate kinase: ackA (TUM20985_51610).

## dTDP-L-Rha biosynthesis, Glc-1P => dTDP-L-Rha (module M00793, complete in this genome)
1) D-Glucose 1-phosphate <=> dTDP-glucose. Reaction R02328.
2) dTDP-glucose <=> dTDP-4-oxo-6-deoxy-D-glucose. dTDP-glucose <=> dTDP-4-oxo-6-deoxy-D-glucose + H2O (R06513, EC 4.2.1.46). Catalysed by dTDP-glucose 4,6-dehydratase: rmlB (TUM20985_46460).
3) dTDP-4-oxo-6-deoxy-D-glucose <=> dTDP-4-dehydro-beta-L-rhamnose. Reaction R06514.
4) dTDP-4-dehydro-beta-L-rhamnose <=> dTDP-L-rhamnose. dTDP-L-rhamnose + NADP+ <=> dTDP-4-dehydro-beta-L-rhamnose + NADPH + H+ (R02777, EC 1.1.1.133). Catalysed by dTDP-4-dehydrorhamnose reductase: rmlD (TUM20985_44010).

## GDP-L-Fuc biosynthesis, GDP-Man => GDP-L-Fuc (module M01016, complete in this genome)
1) GDP-mannose <=> GDP-4-dehydro-6-deoxy-D-mannose. GDP-mannose <=> GDP-4-dehydro-6-deoxy-D-mannose + H2O (R00888, EC 4.2.1.47). Catalysed by GDPmannose 4,6-dehydratase: gmdA (TUM20985_48110).
2) GDP-4-dehydro-6-deoxy-D-mannose <=> GDP-L-fucose. GDP-L-fucose + NADP+ <=> GDP-4-dehydro-6-deoxy-D-mannose + NADPH + H+ (R05692, EC 1.1.1.271). Catalysed by GDP-L-fucose synthase: epiA (TUM20985_48120).

## Reductive citrate cycle (Arnon-Buchanan cycle) (module M00173, partly present)
1) Acetyl-CoA <=> Pyruvate. Reaction R01196 (korB, nifJ-1), as in the alternative to steps 1-3 of module M00307. Alternatively: Reaction R10866 (nifJ-1), as in the alternative to steps 1-3 of module M00307.
2) Pyruvate <=> Phosphoenolpyruvate. ATP + Pyruvate + Orthophosphate <=> AMP + Phosphoenolpyruvate + Diphosphate (R00206, EC 2.7.9.1). Catalysed by pyruvate, orthophosphate dikinase: ppdK (TUM20985_01190).
3) Phosphoenolpyruvate <=> Oxaloacetate. Orthophosphate + Oxaloacetate <=> H2O + Phosphoenolpyruvate + CO2 (R00345, EC 4.1.1.31). Catalysed by phosphoenolpyruvate carboxylase: ppc (TUM20985_31710).
- Alternative to steps 2-3: Pyruvate <=> Oxaloacetate. ATP + Pyruvate + HCO3- <=> ADP + Orthophosphate + Oxaloacetate (R00344, EC 6.4.1.1). Catalysed by pyruvate carboxylase: pyc (TUM20985_37210).
4) Oxaloacetate <=> (S)-Malate. Reaction R00342 (mdh), as in step 7 of module M00011.
5) (S)-Malate <=> Fumarate. Reaction R01082 (fumC), as in step 6 of module M00011.
6) Fumarate <=> Succinate. Reaction R02164 (sdhA_1, sdhA_2, TUM20985_53600, sdhC, sdhD), as in step 5 of module M00011.
7) Succinate <=> Succinyl-CoA. Reaction R00405 (sucD, sucC), as in step 4 of module M00011.
8) Succinyl-CoA <=> 2-Oxoglutarate. Reaction R01197 (korB), as in the alternative to steps 1-2 of module M00011.
9) 2-Oxoglutarate <=> Isocitrate. Reaction R00267 (icd), as in step 3 of module M00010.
10) Isocitrate <=> cis-Aconitate. Reaction R01900 (acnA), as in step 2 of module M00010.
